Murein Recycling in Bacteroides cellulosilyticus WH2
Subsystem of EMBL GEMs Bacteroides cellulosilyticus WH2, a genome-scale metabolic model of Bacteroides cellulosilyticus WH2. It holds 31 reactions and 18 genes.
The model file names no subsystems; reactions are grouped by the subsystem or pathway that their identifiers have in BiGG, VMH, KEGG or MetaCyc, so a group may be only a fragment of its pathway.

1. D-alanine-D-alanine dipeptidase, EC 3.4.13.22
   D-Alanyl-D-alanine + H2O -> 2 D-Alanine  (cytosol)
   Genes: WP_029426469.1

2. L-alanyl-gamma-glutamate epimerase, EC 5.1.1.20
   L-alanine-D-glutamate <-> L-alanine-L-glutamate  (cytosol)
   Genes: WP_029429140.1

3. L-alanyl-gamma-L-glutamate peptidase, EC 3.4.13.18
   L-alanine-L-glutamate + H2O -> L-Alanine + L-Glutamate  (cytosol)
   Genes: WP_029427197.1 or WP_029428357.1

4. Murein D,D-endopeptidase (murein5px4p) (periplasm)
   H2O + Two disacharide linked murein units, pentapeptide crosslinked tetrapeptide (A2pm->D-ala) (middle of chain) -> Two linked disacharide pentapeptide and tetrapeptide murein units (uncrosslinked, middle of chain)  (periplasm)
   Genes: WP_022208908.1

5. Murein D,D-endopeptidase (murein4px4px4p) (periplasm)
   H2O + Three disacharide linked murein units (tetrapeptide crosslinked tetrapeptide (A2pm->D-ala) & tetrapeptide corsslinked tetrapeptide (A2pm->D-ala)) (middle of chain) -> Three disacharide linked murein units (tetrapeptide crosslinked tetrapeptide (A2pm->D-ala), one uncrosslinked tetrapaptide) (middle of chain)  (periplasm)
   Genes: WP_022208908.1

6. Murein lytic transglycosylase (murein4px4p4p) (periplasm)
   Three disacharide linked murein units (tetrapeptide crosslinked tetrapeptide (A2pm->D-ala), one uncrosslinked tetrapaptide) (middle of chain) -> N-Acetyl-D-glucosamine(anhydrous)N-Acetylmuramyl-tetrapeptide + Two disacharide linked murein units, tetrapeptide corsslinked tetrapeptide (A2pm->D-ala) (middle of chain)  (periplasm)
   Genes: WP_007217569.1 or WP_029427241.1

7. N-Acetyl-D-glucosamine(anhydrous)N-Acetylmuramyl-tetrapeptide amidase (periplasm)
   N-Acetyl-D-glucosamine(anhydrous)N-Acetylmuramyl-tetrapeptide + H2O -> L-alanine-D-glutamate-meso-2,6-diaminoheptanedioate-D-alanine + N-Acetyl-D-glucosamine(anhydrous)N-Acetylmuramic acid  (periplasm)
   Genes: INE78_RS09985 [WP_007210312_1]

8. Tetrapeptide (LalaDgluMdapDala) transport via ABC system (periplasm)
   ATP [cytosol] + H2O [cytosol] + L-alanine-D-glutamate-meso-2,6-diaminoheptanedioate-D-alanine [periplasm] -> L-alanine-D-glutamate-meso-2,6-diaminoheptanedioate-D-alanine [cytosol] + ADP [cytosol] + H+ [cytosol] + Phosphate [cytosol]

9. Tetrapeptide L,D-carboxypeptidase
   L-alanine-D-glutamate-meso-2,6-diaminoheptanedioate-D-alanine + H2O -> L-alanine-D-glutamate-meso-2,6-diaminoheptanedioate + D-Alanine  (cytosol)
   Genes: INE78_RS02105 [WP_007211932_1]

10. UDP-N-acetylmuramate:L-alanyl-gamma-D-glutamyl-meso-diaminopimelate ligase
   L-alanine-D-glutamate-meso-2,6-diaminoheptanedioate + ATP + UDP-N-acetylmuramate -> ADP + H+ + Phosphate + UDP-N-acetylmuramoyl-L-alanyl-D-gamma-glutamyl-meso-2,6-diaminopimelate  (cytosol)

11. GlcNAc-anhMurNAc transport in via proton symport (periplasm)
   N-Acetyl-D-glucosamine(anhydrous)N-Acetylmuramic acid [periplasm] + H+ [periplasm] -> N-Acetyl-D-glucosamine(anhydrous)N-Acetylmuramic acid [cytosol] + H+ [cytosol]
   Genes: WP_029426017.1 or WP_029428736.1

12. N-Acetyl-D-glucosamine(anhydrous)N-Acetylmuramyl beta -1,4-N-acetylglucosaminidase
   N-Acetyl-D-glucosamine(anhydrous)N-Acetylmuramic acid + H2O -> N-Acetyl-D-glucosamine + 1,6-anhydrous-N-Acetylmuramate  (cytosol)

13. N-acetylglucosamine kinase, EC 2.7.1.59
   N-Acetyl-D-glucosamine + ATP -> N-Acetyl-D-glucosamine 6-phosphate + ADP + H+  (cytosol)

14. 1,6-anhydrous-N-Acetylmuramate kinase
   1,6-anhydrous-N-Acetylmuramate + ATP + H2O -> N-acetylmuramate 6-phosphate + ADP + H+  (cytosol)

15. GlcNAc-anhMurNAc tetrapeptide transport in via proton symport (periplasm)
   N-Acetyl-D-glucosamine(anhydrous)N-Acetylmuramyl-tetrapeptide [periplasm] + H+ [periplasm] -> N-Acetyl-D-glucosamine(anhydrous)N-Acetylmuramyl-tetrapeptide [cytosol] + H+ [cytosol]
   Genes: WP_029426017.1 or WP_029428736.1

16. N-Acetyl-D-glucosamine(anhydrous)N-Acetylmuramyl-tetrapeptide amidase
   N-Acetyl-D-glucosamine(anhydrous)N-Acetylmuramyl-tetrapeptide + H2O -> L-alanine-D-glutamate-meso-2,6-diaminoheptanedioate-D-alanine + N-Acetyl-D-glucosamine(anhydrous)N-Acetylmuramic acid  (cytosol)
   Genes: INE78_RS09985 [WP_007210312_1]

17. N-Acetyl-D-glucosamine(anhydrous)N-Acetylmuramyl-tetrapeptide L,D-carboxypeptidase
   N-Acetyl-D-glucosamine(anhydrous)N-Acetylmuramyl-tetrapeptide + H2O -> D-Alanine + N-Acetyl-D-glucosamine(anhydrous)N-Acetylmuramyl-tripeptide  (cytosol)
   Genes: INE78_RS02105 [WP_007211932_1]

18. N-Acetyl-D-glucosamine(anhydrous)N-Acetylmuramyl-tripeptide amidase
   N-Acetyl-D-glucosamine(anhydrous)N-Acetylmuramyl-tripeptide + H2O -> L-alanine-D-glutamate-meso-2,6-diaminoheptanedioate + N-Acetyl-D-glucosamine(anhydrous)N-Acetylmuramic acid  (cytosol)
   Genes: INE78_RS09985 [WP_007210312_1]

19. N-Acetyl-D-glucosamine(anhydrous)N-Acetylmuramyl-tetrapeptide beta -1,4-N-acetylglucosaminidase
   N-Acetyl-D-glucosamine(anhydrous)N-Acetylmuramyl-tetrapeptide + H2O -> N-Acetyl-D-glucosamine + 1,6-anhydrous-N-Acetylmuramyl-tetrapeptide  (cytosol)

20. Anhydrous-N-Acetylmuramyl-tetrapeptide amidase
   1,6-anhydrous-N-Acetylmuramyl-tetrapeptide + H2O -> L-alanine-D-glutamate-meso-2,6-diaminoheptanedioate-D-alanine + 1,6-anhydrous-N-Acetylmuramate  (cytosol)
   Genes: INE78_RS09985 [WP_007210312_1]

21. Anhydrous-N-Acetylmuramyl-tetrapeptide L,D-carboxypeptidase
   1,6-anhydrous-N-Acetylmuramyl-tetrapeptide + H2O -> D-Alanine + 1,6-anhydrous-N-Acetylmuramyl-tripeptide  (cytosol)
   Genes: INE78_RS02105 [WP_007211932_1]

22. Anhydrous-N-Acetylmuramyl-tripeptide amidase
   1,6-anhydrous-N-Acetylmuramyl-tripeptide + H2O -> L-alanine-D-glutamate-meso-2,6-diaminoheptanedioate + 1,6-anhydrous-N-Acetylmuramate  (cytosol)
   Genes: INE78_RS09985 [WP_007210312_1]

23. Murein D,D-endopeptidase (murein4px4p) (periplasm)
   H2O + Two disacharide linked murein units, tetrapeptide corsslinked tetrapeptide (A2pm->D-ala) (middle of chain) -> Two linked disacharide tetrapeptide murein units (uncrosslinked, middle of chain)  (periplasm)
   Genes: WP_022208908.1

24. Murein lytic transglycosylase (murein4p4p) (periplasm)
   Two linked disacharide tetrapeptide murein units (uncrosslinked, middle of chain) -> 2 N-Acetyl-D-glucosamine(anhydrous)N-Acetylmuramyl-tetrapeptide  (periplasm)
   Genes: WP_007217569.1 or WP_029427241.1

25. Murein L,D-endopeptidase (murein3px3p) (periplasm)
   H2O + Two disacharide linked murein units, tripeptide crosslinked tripeptide (A2pm->A2pm) (middle of chain) -> Two linked disacharide tripeptide murein units (uncrosslinked, middle of chain)  (periplasm)
   Genes: INE78_RS09195 [WP_007210077_1] or INE78_RS26920 [WP_007215113_1] or WP_022208473.1 or WP_029426055.1 or WP_029427956.1 or WP_029428683.1 or WP_029429145.1

26. Murein lytic transglycosylase (murein3p3p) (periplasm)
   Two linked disacharide tripeptide murein units (uncrosslinked, middle of chain) -> 2 N-Acetyl-D-glucosamine(anhydrous)N-Acetylmuramyl-tripeptide  (periplasm)
   Genes: WP_007217569.1 or WP_029427241.1

27. N-Acetyl-D-glucosamine(anhydrous)N-Acetylmuramyl-tripeptide amidase (periplasm)
   N-Acetyl-D-glucosamine(anhydrous)N-Acetylmuramyl-tripeptide + H2O -> L-alanine-D-glutamate-meso-2,6-diaminoheptanedioate + N-Acetyl-D-glucosamine(anhydrous)N-Acetylmuramic acid  (periplasm)
   Genes: INE78_RS09985 [WP_007210312_1]

28. Tripeptide (LalaDgluMdap) transport via ABC system (periplasm)
   ATP [cytosol] + H2O [cytosol] + L-alanine-D-glutamate-meso-2,6-diaminoheptanedioate [periplasm] -> L-alanine-D-glutamate-meso-2,6-diaminoheptanedioate [cytosol] + ADP [cytosol] + H+ [cytosol] + Phosphate [cytosol]

29. GlcNAc-anhMurNAc tripeptide transport in via proton symport (periplasm)
   N-Acetyl-D-glucosamine(anhydrous)N-Acetylmuramyl-tripeptide [periplasm] + H+ [periplasm] -> N-Acetyl-D-glucosamine(anhydrous)N-Acetylmuramyl-tripeptide [cytosol] + H+ [cytosol]
   Genes: WP_029426017.1 or WP_029428736.1

30. Murein L,D-endopeptidase (murein5px3p) (periplasm)
   H2O + Two disacharide linked murein units, pentapeptide corsslinked tripeptide (A2pm->A2pm) (middle of chain) -> Two linked disacharide pentapeptide and tripeptide murein units (uncrosslinked, middle of chain)  (periplasm)
   Genes: INE78_RS09195 [WP_007210077_1] or INE78_RS26920 [WP_007215113_1] or WP_022208473.1 or WP_029426055.1 or WP_029427956.1 or WP_029428683.1 or WP_029429145.1

31. Murein lytic transglycosylase (murein4p3p) (periplasm)
   Two linked disacharide tetrapeptide and tripeptide murein units (uncrosslinked, middle of chain) -> N-Acetyl-D-glucosamine(anhydrous)N-Acetylmuramyl-tripeptide + N-Acetyl-D-glucosamine(anhydrous)N-Acetylmuramyl-tetrapeptide  (periplasm)
   Genes: WP_007217569.1 or WP_029427241.1